One subsystem of AGORA2 Escherichia coli P0304816 4, a genome-scale metabolic model of Escherichia coli P0304816 4, version 2.01: 23 reactions and 17 genes.

1. Carbamoyl-Phosphate Synthase (Glutamine-Hydrolysing), EC 6.3.5.5
   2 ATP + L-glutamine + Water + Bicarbonate => 2 ADP + Carbamoyl phosphate + L-glutamate + 2 proton + hydrogenphosphate  (cytosol)
   Genes: 1116180.3.5206_4.peg or 1116180.3.5207_1.peg
   Rhea 18636; KEGG R00575; MetaNetX MNXR96485

2. aspartate carbamoyltransferase, EC 2.1.3.2
   L-aspartate + Carbamoyl phosphate => N-Carbamoyl-L-aspartate + proton + hydrogenphosphate  (cytosol)
   Genes: 1116180.3.4894_5.peg
   Rhea 20016; KEGG R01397; MetaNetX MNXR96080

3. Dihydroorotase, EC 3.5.2.3
   (S)-dihydroorotate + Water <=> N-Carbamoyl-L-aspartate + proton  (cytosol)
   Genes: 1116180.3.1480_6.peg
   Rhea 24299; KEGG R01993; MetaNetX MNXR97428

4. CTP Synthase (Glutamine), EC 6.3.4.2
   ATP + L-glutamine + Water + UTP => ADP + CTP + L-glutamate + 2 proton + hydrogenphosphate  (cytosol)
   Genes: 1116180.3.3257_19.peg
   Rhea 26429; KEGG R00573; MetaNetX MNXR96945

5. dihydoorotic acid dehydrogenase (quinone8), EC 1.3.5.2
   (S)-dihydroorotate + Ubiquinone-8 => Orotate + Ubiquinol-8  (cytosol)
   Genes: 1116180.3.1299_12.peg
   MetaNetX MNXR68704

6. Orotidine-5-phosphate pyrophosphate phosphoribosyltransferase, EC 2.4.2.10
   Orotate + 5-Phospho-alpha-D-ribose 1-diphosphate => Orotidine 5-phosphate + Diphosphate  (cytosol)
   Genes: 1116180.3.4216_13.peg
   MetaNetX MNXR69599

7. Orotidine-5-Phosphate Decarboxylase, EC 4.1.1.23
   proton + Orotidine 5-phosphate => Carbon dioxide + UMP  (cytosol)
   Genes: 1116180.3.1784_14.peg
   Rhea 11599; KEGG R00965; MetaNetX MNXR102190

8. dihydroorotic acid (menaquinone-8), EC 1.3.5.2
   (S)-dihydroorotate + Menaquinone 8 => Menaquinol 8 + Orotate  (cytosol)
   Genes: 1116180.3.1299_12.peg
   MetaNetX MNXR26702

9. Uridine Kinase (ATP:Uridine), EC 2.7.1.213, 2.7.1.48
   ATP + Uridine => ADP + proton + UMP  (cytosol)
   Genes: ECP03048164_RS12970
   KEGG R00964; MetaNetX MNXR105162

10. cytidine kinase (dCTP:Cytidine), EC 2.7.1.48
   Cytidine + dCTP => CMP + dCDP + proton  (cytosol)
   Genes: ECP03048164_RS12970
   MetaNetX MNXR73903

11. cytidine kinase (dUTP:Cytidine), EC 2.7.1.48
   Cytidine + dUTP => CMP + dUDP + proton  (cytosol)
   Genes: ECP03048164_RS12970
   MetaNetX MNXR73904

12. cytidine kinase (dATP:Cytidine), EC 2.7.1.48
   Cytidine + dATP => CMP + dADP + proton  (cytosol)
   Genes: ECP03048164_RS12970
   MetaNetX MNXR59265

13. cytidine kinase (dGTP:Cytidine), EC 2.7.1.48
   Cytidine + dGTP => CMP + dGDP + proton  (cytosol)
   Genes: ECP03048164_RS12970
   MetaNetX MNXR73843

14. cytidine kinase (dTTP:Cytidine), EC 2.7.1.48
   Cytidine + dTTP => CMP + dTDP + proton  (cytosol)
   Genes: ECP03048164_RS12970
   MetaNetX MNXR73844

15. uridine kinase (GTP:Uridine), EC 2.7.1.48
   GTP + Uridine => GDP + proton + UMP  (cytosol)
   Genes: ECP03048164_RS12970
   KEGG R00968; MetaNetX MNXR105163

16. uridine kinase (ITP:Uridine), EC 2.7.1.48
   ITP(3-) + Uridine => proton + IDP(3-) + UMP  (cytosol)
   Genes: ECP03048164_RS12970
   KEGG R00970; MetaNetX MNXR105164

17. uridine kinase (UTP:Uridine), EC 2.7.1.48
   Uridine + UTP => proton + UDP + UMP  (cytosol)
   Genes: ECP03048164_RS12970
   MetaNetX MNXR73712

18. uridine kinase (dCTP:Uridine), EC 2.7.1.48
   dCTP + Uridine => dCDP + proton + UMP  (cytosol)
   Genes: ECP03048164_RS12970
   MetaNetX MNXR73895

19. uridine kinase (dUTP:Uridine), EC 2.7.1.48
   dUTP + Uridine => dUDP + proton + UMP  (cytosol)
   Genes: ECP03048164_RS12970
   MetaNetX MNXR73896

20. uridine kinase (dATP:Uridine), EC 2.7.1.48
   dATP + Uridine => dADP + proton + UMP  (cytosol)
   Genes: ECP03048164_RS12970
   MetaNetX MNXR59266

21. uridine kinase (dGTP:Uridine), EC 2.7.1.48
   dGTP + Uridine => dGDP + proton + UMP  (cytosol)
   Genes: ECP03048164_RS12970
   MetaNetX MNXR73814

22. uridine kinase (dTTP:Uridine), EC 2.7.1.48
   dTTP + Uridine => dTDP + proton + UMP  (cytosol)
   Genes: ECP03048164_RS12970
   MetaNetX MNXR73845

23. yUMP synthetase, EC 4.2.1.70
   alpha-D-Ribose 5-phosphate + uracil <=> Water + Pseudouridine 5-phosphate  (cytosol)
   Genes: (ECP03048164_RS18995 and ECP03048164_RS14205) or (ECP03048164_RS13570 and ECP03048164_RS02125 and ECP03048164_RS15930 and ECP03048164_RS09195 and ECP03048164_RS07865 and ECP03048164_RS08610)
   MetaNetX MNXR70083

Genes: 1116180.3.4894_5.peg, 1116180.3.5206_4.peg, 1116180.3.5207_1.peg, 1116180.3.3257_19.peg, 1116180.3.1299_12.peg, 1116180.3.1480_6.peg, 1116180.3.1784_14.peg, 1116180.3.4216_13.peg, ECP03048164_RS12970, ECP03048164_RS18995, ECP03048164_RS14205, ECP03048164_RS13570, ECP03048164_RS02125, ECP03048164_RS15930, ECP03048164_RS09195, ECP03048164_RS07865, ECP03048164_RS08610

Subsystem: Pyrimidine synthesis